iNpar (maureencarey/paradigm): Peptide metabolism
Organism: an organism or community that the file does not name
6 reactions.
The model file names no subsystems; reactions are grouped by the subsystem or pathway that their identifiers have in BiGG, VMH, KEGG or MetaCyc, so a group may be only a fragment of its pathway.

1. Metabolism (Formation/Degradation) of TyrPhetyr (TYRPHETYRr)
   2 H2O + Tyrosyl-Phenylalanyl-Tyrosine -> L-Phenylalanine + 2 L-Tyrosine  (cytoplasm)

2. Metabolism (Formation/Degradation) of MetTrpPhe (METTRPPHEr)
   2 H2O + Methionyl-Tryptophanyl-Phenylalanine -> L-Methionine + L-Phenylalanine + L-Tryptophan  (cytoplasm)

3. Metabolism (Formation/Degradation) of TrpThrtyr (TRPTHRTYRr)
   2 H2O + Tryptophanyl-Threonyl-Tyrosine -> L-Threonine + L-Tryptophan + L-Tyrosine  (cytoplasm)

4. Metabolism (Formation/Degradation) of PhePheThr (PHEPHETHRr)
   2 H2O + Phenylalanyl-Phenylalaninyl-Threonine -> 2 L-Phenylalanine + L-Threonine  (cytoplasm)

5. Metabolism (Formation/Degradation) of ProProPro (PROPROPROr)
   2 H2O + Prolyl-Prolyl-Proline -> 3 L-Proline  (cytoplasm)

6. Metabolism (Formation/Degradation) of ThrtyrMet (THRTYRMETr)
   2 H2O + Threonyl-Tyrosyl-Methionine -> L-Methionine + L-Threonine + L-Tyrosine  (cytoplasm)